KBase model GCF_001558935.1, a genome-scale metabolic model of Citrobacter amalonaticus: subsystems with one or two reactions
The model file names no subsystems; reactions are grouped by the subsystem or pathway that their identifiers have in BiGG, VMH, KEGG or MetaCyc, so a group may be only a fragment of its pathway.

Biosynthesis of siderophore group nonribosomal peptides
1. Isochorismate pyruvate-hydrolase, EC 3.3.2.1
   H2O + Isochorismate -> Pyruvate + 2,3-Dihydroxy-2,3-dihydrobenzoate  (cytosol)
   Genes: AL524_RS19855 or AL524_RS21310
2. 2,3-dihydro-2,3-dihydroxybenzoate:NAD+ oxidoreductase, EC 1.3.1.28
   NAD + 2,3-Dihydroxy-2,3-dihydrobenzoate -> NADH + H+ + 2,3-Dihydroxybenzoate  (cytosol)
   Genes: AL524_RS19850

Cysteine Metabolism
1. Sulfate adenyltransferase
   H2O + ATP + GTP + Sulfate <-> Phosphate + PPi + GDP + H+ + APS  (cytosol)
   Genes: AL524_RS08090 and AL524_RS08095
2. O3-acetyl-L-serine:thiosulfate 2-amino-2-carboxyethyltransferase (reducing, L-cysteine-forming), EC 2.5.1.47, 2.5.1.49
   H2S2O3 + O-Acetyl-L-serine + trdrd -> Acetate + H+ + Sulfite + L-Cysteine + trdox  (cytosol)
   Genes: AL524_RS10090

S-adenosyl-L-methionine cycle I
1. S-ribosylhomocysteine lyase, EC 4.4.1.21
   S-Ribosylhomocysteine -> Homocysteine + 4-5-dihydroxy-2-3-pentanedione  (cytosol)
   Genes: AL524_RS08525

glycerol-3-phosphate to cytochrome bo oxidase electron transfer
1. sn-glycerol 3-phosphate:ubiquinone-8 oxidoreductase, EC 1.1.5.3, 1.1.99.5
   Glycerol-3-phosphate + Ubiquinone-8 -> Glycerone-phosphate + Ubiquinol-8  (cytosol)
   Genes: AL524_RS01310 or (AL524_RS10990 and AL524_RS10995)
2. anaerobic glycerol-3-phosphate dehydrogenase, EC 1.1.5.3, 1.1.99.5
   Glycerol-3-phosphate + 2-Demethylmenaquinone 8 -> Glycerone-phosphate + 2-Demethylmenaquinol 8  (cytosol)
   Genes: AL524_RS01310 or (AL524_RS10990 and AL524_RS10995)

superpathway of (Kdo)2-lipid A biosynthesis
1. D-arabinose-5-phosphate aldose-ketose-isomerase, EC 5.3.1.13
   D-Arabinose5-phosphate <-> D-Ribulose5-phosphate  (cytosol)
   Genes: AL524_RS24235

(aminomethyl)phosphonate degradation
1. diphosphate phosphohydrolase, EC 3.6.1.1
   H2O + PPi -> 2 Phosphate + H+  (cytosol)
   Genes: AL524_RS14860 or (AL524_RS15265 and AL524_RS06150)

Lipid A-core biosynthesis (E. coli K-12)
1. heptosyltransferase I (LPS core synthesis), EC 2.4.-.-
   3 H+ + kdo2-lipid a + ADP-L-glycero-D-manno-heptose <-> ADP + heptosyl-kdo2-lipidA  (cytosol)
   Genes: AL524_RS02365
2. heptosyltransferase II (LPS core synthesis), EC 2.-.-.-
   ADP-L-glycero-D-manno-heptose + heptosyl-kdo2-lipidA <-> ADP + heptosyl-heptosyl-kdo2-lipidA  (cytosol)
   Genes: AL524_RS02360

spermine and spermidine degradation I
1. Spermidine acetyltransferase, EC 2.3.1.57
   Acetyl-CoA + Spermidine -> CoA + H+ + N1-Acetylspermidine  (cytosol)
   Genes: AL524_RS15665

Inositol phosphate metabolism
1. 1D-myo-Inositol 1-phosphate phosphohydrolase, EC 3.1.3.25
   H2O + Inositol 1-phosphate -> Phosphate + L-Inositol  (cytosol)
   Genes: AL524_RS09570
2. 1D-myo-Inositol 4-phosphate phosphohydrolase, EC 3.1.3.25
   H2O + Inositol 4-phosphate -> Phosphate + L-Inositol  (cytosol)
   Genes: AL524_RS09570

Purine and Pyrimidine Biosynthesis
1. dihydroorotic acid (menaquinone-8), EC 1.3.3.1
   S-Dihydroorotate + Menaquinone 8 -> Orotate + Menaquinol 8  (cytosol)
   Genes: AL524_RS18075

Naphthalene degradation
1. rxn04713, EC 2.8.3.-
   Succinyl-CoA + Naphthyl-2-methyl-succinic acid <-> Succinate + Naphthyl-2-methyl-succinyl-CoA  (cytosol)
   Genes: AL524_RS11080 and AL524_RS01285 and AL524_RS16295 and AL524_RS01280 and AL524_RS11075

Cyanoamino acid metabolism
1. (5-Glutamyl)-peptide:amino-acid 5-glutamyltransferase, EC 2.3.2.2
   L-Glutamate + L-3-Cyanoalanine <-> H2O + gamma-Glutamyl-beta-cyanoalanine  (cytosol)
   Genes: AL524_RS01400

glycerol degradation I
1. glycerol transport in/out via diffusion reversible
   Glycerol [cytosol] <-> Glycerol [extracellular space]
   Genes: AL524_RS04425

Butirosin and neomycin biosynthesis
1. FMNH2:NAD+ oxidoreductase, EC 1.5.1.-, 1.5.1.29, 1.5.1.39
   NADH + FMN + 2 H+ -> NAD + FMNH2  (cytosol)
   Genes: AL524_RS18080

catechol degradation to beta-ketoadipate
1. 2,5-Dihydro-5-oxofuran-2-acetate lyase (decyclizing), EC 5.5.1.1
   Muconolactone <-> H+ + cis,cis-Muconate  (cytosol)
   Genes: AL524_RS15190
2. 5-oxo-2,5-dihydrofuran-2-acetate delta3-delat2-isomerase, EC 5.3.3.4
   Muconolactone <-> 3-oxoadipate-enol-lactone  (cytosol)
   Genes: AL524_RS15195

Teichoic acid biosynthesis
1. trans-hexaprenyltranstransferase, EC 2.5.1.-, 2.5.1.30
   Isopentenyldiphosphate + all-trans-Hexaprenyl diphosphate -> PPi + H+ + all-trans-Heptaprenyl diphosphate  (cytosol)
   Genes: AL524_RS24185

superpathway of phospholipid biosynthesis I (bacteria)
1. acyl-CoA:sn-glycerol-3-phosphate 1-O-acyltransferase, EC 2.3.1.15
   Glycerol-3-phosphate + strcoa -> CoA + 1-octadecanoyl-sn-glycerol 3-phosphate  (cytosol)
   Genes: AL524_RS05145 or (AL524_RS17050 and AL524_RS23465)

Carbon fixation in photosynthetic organisms
1. Sedoheptulose 1,7-bisphosphate D-glyceraldehyde-3-phosphate-lyase, EC 4.1.2.-, 4.1.2.13
   Sedoheptulose 1,7-bisphosphate <-> Glycerone-phosphate + D-Erythrose4-phosphate  (cytosol)
   Genes: (AL524_RS21145 and AL524_RS22835) or AL524_RS11640
2. D-Fructose 6-phosphate:D-glyceraldehyde-3-phosphate glycolaldehyde transferase, EC 2.2.1.1
   D-fructose-6-phosphate + Glyceraldehyde3-phosphate <-> D-Xylulose5-phosphate + D-Erythrose4-phosphate  (cytosol)
   Genes: (AL524_RS09885 and AL524_RS22880) or AL524_RS19925 or AL524_RS19930

Peptidoglycan Metabolism
1. Undecaprenyl-diphospho-N-acetylmuramoyl-(N-acetylglucosamine)-, EC 6.3.1.2
   ATP + NH3 + Undecaprenyl-diphospho-N-acetylmuramoyl-(N-acetylglucosamine)-L-alanyl-D-glutamyl-L-lysyl-D-alanyl-D-alanine -> ADP + Phosphate + H+ + Undecaprenyl-diphospho-N-acetylmuramoyl-(N-acetylglucosamine)-L-alanyl-D-glutaminyl-L-lysyl-D-alanyl-D-alanine  (cytosol)
   Genes: AL524_RS03850

Aminobenzoate degradation
1. Acylamide aminohydrolase, EC 3.5.1.4
   H2O + Benzamide -> NH3 + Benzoate  (cytosol)
   Genes: AL524_RS19710 and AL524_RS21580
2. 4-Nitrophenyl phosphate phosphohydrolase, EC 3.1.3.1, 3.1.3.2, 3.1.3.41
   H2O + 4-Nitrophenyl phosphate -> Phosphate + PNP  (cytosol)
   Genes: AL524_RS12020 and AL524_RS21265

Transport, periplasmatic
1. Uridine permease
   H+ [extracellular space] + Uridine [extracellular space] <-> H+ [cytosol] + Uridine [cytosol]
   Genes: AL524_RS23020
2. cellobiose transport via PEP:Pyr PTS
   Phosphoenolpyruvate [cytosol] + CELB [extracellular space] <-> Pyruvate [cytosol] + cellobiose 6-phoshate [cytosol]
   Genes: (AL524_RS02825 and AL524_RS09780 and AL524_RS06890 and AL524_RS02815) or (AL524_RS04790 and AL524_RS21480 and AL524_RS02810)

1,3-propanediol biosynthesis (engineered)
1. D-glucose transport in via proton symport
   D-Glucose [extracellular space] + H+ [extracellular space] <-> D-Glucose [cytosol] + H+ [cytosol]
   Genes: AL524_RS02890

Lipoic acid metabolism
1. ATP:lipoate adenylyltransferase, EC 2.7.7.63
   ATP + Lipoate <-> PPi + Lipoyl-AMP  (cytosol)
   Genes: AL524_RS07000 and AL524_RS07005

superoxide radicals degradation
1. Superoxide:superoxide oxidoreductase, EC 1.15.1.1
   2 H+ + 2 O2- -> O2 + H2O2  (cytosol)
   Genes: AL524_RS04145 or AL524_RS16025 or AL524_RS15975

superpathway of chorismate metabolism
1. GTP 7,8-8,9-dihydrolase, EC 3.5.4.16
   H2O + GTP -> Formate + H+ + 7,8-Dihydroneopterin 3'-triphosphate  (cytosol)
   Genes: AL524_RS11410
2. 1,4-dihydroxy-2-naphthoate octaprenyltransferase, EC 2.5.1.74
   1-4-Dihydroxy-2-naphthoate + Farnesylfarnesylgeraniol -> CO2 + PPi + 2-Demethylmenaquinol 8  (cytosol)

choline-O-sulfate degradation
1. Choline sulfate sulfohydrolase, EC 3.1.6.6
   H2O + Choline sulfate -> Sulfate + H+ + Choline  (cytosol)
   Genes: AL524_RS07445

TCA cycle VII (acetate-producers)
1. FAD-dependent malate dehydrogenase, EC 1.1.5.4, 1.1.99.16
   L-Malate + Ubiquinone-8 -> Oxaloacetate + Ubiquinol-8  (cytosol)
   Genes: AL524_RS11145

glucose and glucose-1-phosphate degradation
1. D-Glucose-1-phosphate phosphohydrolase, EC 3.1.3.10
   H2O + Glucose-1-phosphate -> Phosphate + D-Glucose  (cytosol)
   Genes: AL524_RS17410

Polyketide sugar unit biosynthesis
1. dTDP-4-amino-4,6-dideoxy-D-glucose:2-oxoglutarate aminotransferase, EC 2.6.1.33
   2-Oxoglutarate + dTDP-4-amino-4,6-dideoxy-D-glucose <-> L-Glutamate + dTDP-4-oxo-6-deoxy-D-glucose  (cytosol)
   Genes: AL524_RS03495

Oxidoreduction of electron transfer metabolites
1. NADH dehydrogenase (ubiquinone-8 & 3.5 protons), EC 1.6.5.3
   NADH [cytosol] + 4.5 H+ [cytosol] + Ubiquinone-8 [cytosol] <-> NAD [cytosol] + 3.5 H+ [extracellular space] + Ubiquinol-8 [cytosol]
   Genes: AL524_RS10815 and AL524_RS10840 and AL524_RS10800 and AL524_RS10825 and AL524_RS10820 and AL524_RS10805 and AL524_RS10790 and AL524_RS10835 and AL524_RS10795 and AL524_RS10845 and AL524_RS10830 and AL524_RS10785

rubber biosynthesis
1. Farnesyl diphosphate:Isopentenyl diphosphate farnesyl cistransferase, EC 2.5.1.-
   Isopentenyldiphosphate + Farnesyldiphosphate -> PPi + H+ + trans,trans,cis-Geranylgeranyl diphosphate  (cytosol)
   Genes: AL524_RS21800

Tryptophan metabolism
1. L-tryptophan indole-lyase (deaminating; pyruvate-forming), EC 4.1.99.1
   H2O + L-Tryptophan -> NH3 + Pyruvate + indol  (cytosol)
   Genes: AL524_RS03080
2. Indole-3-acetamide amidohydrolase, EC 3.5.1.4
   H2O + Indole-3-acetamide -> NH3 + Indoleacetate  (cytosol)
   Genes: AL524_RS19710 and AL524_RS21580

Alanine and Aspartate Metabolism
1. D-Amino acid dehydrogenase, EC 1.4.99.1
   H2O + FAD + H+ + D-Alanine <-> NH3 + Pyruvate + FADH2  (cytosol)
   Genes: AL524_RS13830

glycerol degradation V
1. Phosphoenolpyruvate:glycerone phosphotransferase, EC 2.7.1.121
   Phosphoenolpyruvate + Glycerone <-> Pyruvate + Glycerone-phosphate  (cytosol)
   Genes: AL524_RS13875 or AL524_RS13875 or AL524_RS13875 or AL524_RS13880 or AL524_RS13875 or AL524_RS13885

heterolactic fermentation
1. rxn11040, EC 1.1.1.343, 1.1.1.44
   NAD + 6-Phospho-D-gluconate <-> NADH + CO2 + D-Ribulose5-phosphate  (cytosol)
   Genes: AL524_RS11880

ATP biosynthesis
1. F(1)-ATPase, EC 3.6.3.14, 7.1.2.2
   ADP [cytosol] + Phosphate [cytosol] + 4 H+ [extracellular space] <-> H2O [cytosol] + ATP [cytosol] + 3 H+ [cytosol]
   Genes: AL524_RS03190 and AL524_RS03180 and AL524_RS03210 and AL524_RS03185 and AL524_RS03175 and AL524_RS03170

Carbohydrates and related molecules
1. 6-phospho-beta-glucosidase
   H2O + Salicin-6P -> D-glucose-6-phosphate + Saligenin  (cytosol)
   Genes: AL524_RS09750 and AL524_RS07100
2. (R,R)-tartrate carboxy-lyase (D-glycerate-forming), EC 4.1.1.73
   H+ + Tartrate -> CO2 + Glycerate  (cytosol)
   Genes: AL524_RS13690

adenosylcobalamin biosynthesis II (aerobic)
1. S-adenosyl-L-methionine:uroporphyrinogen-III C-methyltransferase, EC 2.1.1.107
   S-Adenosyl-L-methionine + UroporphyrinogenIII <-> S-Adenosyl-homocysteine + H+ + Precorrin 1  (cytosol)
   Genes: AL524_RS19225 and AL524_RS01065
2. S-adenosyl-L-methionine:precorrin-1 C-methyltransferase, EC 2.1.1.107
   S-Adenosyl-L-methionine + Precorrin 1 <-> S-Adenosyl-homocysteine + Precorrin 2  (cytosol)
   Genes: AL524_RS19225 and AL524_RS01065

D-Alanine metabolism
1. alanine racemase, EC 5.1.1.1
   L-Alanine <-> D-Alanine  (cytosol)
   Genes: AL524_RS05200 and AL524_RS13835
2. D-AlanineD-Alanine ligase (ADP-forming), EC 6.3.2.4
   ATP + 2 D-Alanine -> ADP + Phosphate + H+ + Ala-Ala  (cytosol)

superpathway of methylglyoxal degradation
1. D-lactate dehydrogenase, EC 1.1.-.-, 1.1.2.4, 1.1.5.-
   D-Lactate + Ubiquinone-8 -> Pyruvate + Ubiquinol-8  (cytosol)
   Genes: AL524_RS11530 and AL524_RS14745

aerobic respiration I (cytochrome c)
1. dihydronicotinamide adenine dinucleotide-coenzyme Q reductase, EC 1.6.5.2, 1.6.5.3, 1.6.5.9
   NADH + H+ + Ubiquinone-8 -> NAD + Ubiquinol-8  (cytosol)
   Genes: AL524_RS16955
2. fumarate reductase complex (i.e. FRD, involved in anaerobic respiration, repressed in aerobic respiration), EC 1.3.5.1, 1.3.99.1
   Succinate + Ubiquinone-8 <-> Fumarate + Ubiquinol-8  (cytosol)
   Genes: (AL524_RS05860 and AL524_RS19300) or (AL524_RS05845 and AL524_RS19310 and AL524_RS05850 and AL524_RS19305) or (AL524_RS05860 and AL524_RS19300 and AL524_RS05855 and AL524_RS19295)

ophiobolin F biosynthesis
1. geranylgeranyl-diphosphate:isopentenyl-diphosphate transtransferase, EC 2.5.1.81
   Isopentenyldiphosphate + Geranylgeranyl diphosphate -> PPi + H+ + pendp  (cytosol)
   Genes: AL524_RS24185

enterobacterial common antigen biosynthesis
1. UDP-N-acetyl-D-glucosamine:undecaprenyl-phosphate N-acetyl-D-glucosamine phosphotransferase, EC 2.7.8.33
   UDP-N-acetylglucosamine + Undecaprenylphosphate <-> UMP + Undecaprenyl diphospho N-acetyl-glucosamine  (cytosol)
   Genes: AL524_RS03460

L-carnitine degradation I
1. Carnityl-CoA dehydratse, EC 4.2.1.-, 4.2.1.149
   Carnitinyl-CoA <-> H2O + crotonobetainyl-CoA  (cytosol)
   Genes: AL524_RS22485
2. Carnitine/butyrobetaine antiporter
   Carnitine [extracellular space] + gamma-butyrobetaine [cytosol] <-> Carnitine [cytosol] + gamma-butyrobetaine [extracellular space]
   Genes: AL524_RS22465

Quinone Biosynthesis
1. PPTT, EC 2.5.1.-, 2.5.1.33
   Isopentenyldiphosphate + pendp -> PPi + H+ + all-trans-Hexaprenyl diphosphate  (cytosol)
   Genes: AL524_RS24185

Selenocompound metabolism
1. ATP:selenide, water phosphotransferase, EC 2.7.9.3
   H2O + ATP + Selenide <-> Phosphate + AMP + 2 H+ + Selenophosphate  (cytosol)
   Genes: AL524_RS16615

1,2-propanediol biosynthesis from lactate (engineered)
1. Propane-1,2-diol:NAD+ 1-oxidoreductase, EC 1.1.1.21
   NADP + 1,2-Propanediol <-> NADPH + H+ + Lactaldehyde  (cytosol)
   Genes: AL524_RS12325

L-methionine salvage from L-homocysteine
1. S-methylmethionine homocysteine transmethylase, EC 2.1.1.10
   Homocysteine + S-Methyl-L-methionine <-> 2 L-Methionine + H+  (cytosol)
   Genes: AL524_RS21390

pyruvate to cytochrome bo oxidase electron transfer
1. pyruvic (cytochrome b1) dehydrogenase, EC 1.2.2.2, 1.2.5.1
   H2O + Pyruvate + Ubiquinone-8 -> CO2 + Acetate + Ubiquinol-8  (cytosol)
   Genes: AL524_RS18420

long-chain fatty acid activation
1. acyl-coenzyme A ligase, EC 6.2.1.3
   ATP + CoA + ocdca -> PPi + AMP + H+ + strcoa  (cytosol)
   Genes: AL524_RS13680 and AL524_RS17575
2. acyl-coenzyme A ligase, EC 6.2.1.3
   ATP + CoA + Myristic acid -> PPi + AMP + H+ + Myristoyl-CoA  (cytosol)
   Genes: AL524_RS13680 and AL524_RS17575

Methionine and cysteine metabolism
1. O-Succinyl-L-homoserine succinate-lyase (adding cysteine), EC 2.5.1.48
   Succinate + H+ + Cystathionine <-> L-Cysteine + O-Succinyl-L-homoserine  (cytosol)
   Genes: AL524_RS04490

Synthesis and degradation of ketone bodies
1. (S)-3-hydroxy-3-methylglutaryl-CoA acetoacetate-lyase (acetyl-CoA-forming), EC 4.1.3.4
   HMG-CoA <-> Acetyl-CoA + Acetoacetate  (cytosol)
   Genes: AL524_RS06675

Valine, leucine, and isoleucine metabolism
1. 3-Hydroxy-2-methylpropanoate:NAD+ oxidoreductase, EC 1.1.1.31
   NAD + 3-Hydroxyisobutyrate <-> NADH + H+ + 3-Oxo-2-methylpropanoate  (cytosol)
   Genes: AL524_RS10440 and AL524_RS03735
2. 3-isopropylmalate dehydrogenase
   NAD + 2-Isopropylmalate -> NADH + CO2 + 4MOP  (cytosol)

Carbon fixation pathways in prokaryotes
1. Succinate:(acceptor) oxidoreductase, EC 1.3.99.1
   Fumarate + FADH2 -> FAD + Succinate + H+  (cytosol)
   Genes: AL524_RS19310 or AL524_RS19305 or (AL524_RS05860 and AL524_RS19300 and AL524_RS05855 and AL524_RS19295) or AL524_RS05845 or AL524_RS05850

superpathway of cytosolic glycolysis (plants), pyruvate dehydrogenase and TCA cycle
1. 2-Oxoglutarate dehydrogenase complex, EC 1.2.1.M9, 1.2.4.2, 1.8.1.4
   NAD + CoA + 2-Oxoglutarate <-> NADH + CO2 + Succinyl-CoA  (cytosol)
   Genes: AL524_RS19290 or AL524_RS19285

Channel-type facilitator
1. potassium transport out via proton antiport, EC 2.A.37.-.-
   H+ [extracellular space] + K+ [cytosol] <-> H+ [cytosol] + K+ [extracellular space]
   Genes: AL524_RS00735

Styrene degradation
1. AMID5, EC 3.5.1.4
   H2O + Acrylamide -> NH3 + Acrylate  (cytosol)
   Genes: AL524_RS19710 and AL524_RS21580

trehalose biosynthesis I
1. UDPglucose:D-glucose-6-phosphate 1-alpha-D-glucosyltransferase, EC 2.4.1.15
   UDP-glucose + D-glucose-6-phosphate <-> UDP + Trehalose 6-phosphate  (cytosol)
   Genes: AL524_RS13210

Nucleotide Metabolism
1. adenylate kinase (Inorganic triphosphate)
   AMP + Triphosphate <-> ADP + PPi  (cytosol)
   Genes: AL524_RS20710

arsenic detoxification (mammals)
1. arsenite transporter via uniport
   Arsenite [cytosol] <-> Arsenite [extracellular space]
   Genes: AL524_RS07295 and AL524_RS02600

superpathway of histidine, purine, and pyrimidine biosynthesis
1. (S)-dihydroorotate:quinone oxidoreductase, EC 1.3.3.1, 1.3.5.2
   S-Dihydroorotate + Ubiquinone-8 -> Orotate + Ubiquinol-8  (cytosol)
   Genes: AL524_RS18075

Respiration
1. Ferredoxin:NADP+ oxidoreductase, EC 1.18.1.2
   NADP + H+ + Reducedferredoxin <-> NADPH + Oxidizedferredoxin  (cytosol)
   Genes: AL524_RS04410

sedoheptulose bisphosphate bypass
1. ATP:Sedoheptulose 7-phosphate 1-phosphotransferase, EC 2.7.1.11
   ATP + Sedoheptulose7-phosphate <-> ADP + H+ + Sedoheptulose 1,7-bisphosphate  (cytosol)
   Genes: AL524_RS04020 and AL524_RS04350

Alternate Carbon
1. S-adenosyl-L-methionine:(E)-prop-1-ene-1,2,3-tricarboxylate 2'-O-methyltransferase, EC 2.1.1.144
   S-Adenosyl-L-methionine + trans-Aconitate <-> S-Adenosyl-homocysteine + (E)-3-(Methoxycarbonyl)pent-2-enedioate  (cytosol)
   Genes: AL524_RS15470

superpathway of purine nucleotides de novo biosynthesis II
1. glycinamide ribonucleotide transformylase, EC 2.1.2.-
   ATP + Formate + GAR -> ADP + Phosphate + H+ + N-Formyl-GAR  (cytosol)
   Genes: AL524_RS13450

pentose phosphate pathway (oxidative branch) I
1. D-glucose-6-phosphate:NADP+ 1-oxidoreductase, EC 1.1.1.363, 1.1.1.49
   NADP + D-glucose-6-phosphate <-> NADPH + H+ + 6-phospho-D-glucono-1-5-lactone  (cytosol)
   Genes: AL524_RS13435

Fatty acid activation
1. fatty-acid--CoA ligase (octadecenoate)
   ATP + CoA + octadecenoate -> PPi + AMP + Octadecenoyl-CoA  (cytosol)
   Genes: AL524_RS13680 and AL524_RS17575

L-leucine degradation I
1. 4-methyl-2-oxopentanoate:NAD+ oxidoreductase (CoA-mehtylpropanoylating), EC 1.2.1.25
   NAD + CoA + 4MOP -> NADH + CO2 + Isovaleryl-CoA  (cytosol)

L-lysine biosynthesis I
1. L-Aspartate-4-semialdehyde hydro-lyase (adding pyruvate and cyclizing), EC 4.2.1.52
   Pyruvate + L-Aspartate4-semialdehyde -> 2 H2O + H+ + Dihydrodipicolinate  (cytosol)

Fatty acid synthesis
1. Fatty acid biosynthesis (n-C18:0)
   16 NADPH + 15 H+ + Acetoacetyl-ACP + 7 Malonyl-acyl-carrierprotein- -> 8 H2O + 16 NADP + 7 CO2 + 7 ACP + Octadecanoyl-ACP  (cytosol)

Lipids
1. b-ketoacyl synthetase (n-C14:0)
   12 NADPH + Acetyl-CoA + 17 H+ + 6 Malonyl-CoA -> 5 H2O + 12 NADP + 7 CoA + 6 CO2 + Myristic acid  (cytosol)